Reactions with no subsystem in Methanothrix soehngenii
Subsystem of Methanosaeta_concilii_constrained_20150305.1_ADP_reaction_Biomass_ATP_ECHH_removed (SystemsBioinformatics/pub-data), a genome-scale metabolic model of Methanothrix soehngenii. It holds 44 reactions and 75 genes.

1. ADP-specific glucokinase (GK__adp_), EC 2.7.1.147
   ADP + D-Glucose => D-Glucose 6-phosphate + H+ + AMP  (cytosol)
   Genes: Mbar_A2005

2. _3-dehydroquinate dehydratase (DHQD), EC 4.2.1.10
   3-Dehydroquinate <=> H2O + 3-Dehydroshikimate  (cytosol)
   Genes: SA0756

3. TEST
   AMP + Diphosphate <=> ADP + Phosphate  (cytosol)
   Genes: (Mbar_A2988) and (Mbar_A2987) or (Mbar_A2175) and (Mbar_A2174) and (Mbar_A2173) or (Mbar_A0058) and (Mbar_A0057)

4. glycerol teichoic acid synthesis (n=25, glucose sub) (TECA3S)
   UDP-N-acetyl-D-mannosamine + 25 UDPglucose + N-Acetyl-D-glucosamine + 25 CDPglycerol => 26 UDP + 51 H+ + 25 CMP + glycerol teichoic acid (n=25), unlinked, glucose substituted  (cytosol)
   Genes: (SA0594) and (SA0244) and (SA0595 or SA0243) and (SA0597) and (SA0593) and (SA0596) and (SA0523 or SA0522) and (SA0592)

5. ATP maintenance (ATPm)
   ATP + H2O => ADP + H+ + Phosphate  (cytosol)

6. glycerol teichoic acid synthesis (no sub, n=25) (TECA1S)
   UDP-N-acetyl-D-mannosamine + N-Acetyl-D-glucosamine + 25 CDPglycerol => UDP + glycerol teichoic acid (n=25), unlinked, unsubstituted + 26 H+ + 25 CMP  (cytosol)
   Genes: (SA0594) and (SA0244) and (SA0595 or SA0243) and (SA0597) and (SA0593) and (SA0596) and (SA0522 or SA0523) and (SA0592)

7. adenylosuccinate lyase (ADSL2), EC 4.3.2.2
   (S)-2-[5-Amino-1-(5-phospho-D-ribosyl)imidazole-4-carboxamido]succinate => Fumarate + 5-Amino-1-(5-Phospho-D-ribosyl)imidazole-4-carboxamide  (cytosol)
   Genes: Mbar_A0673

8. adenylosuccinate lyase (ADSL1), EC 4.3.2.2
   N6-(1,2-Dicarboxyethyl)-AMP => Fumarate + AMP  (cytosol)
   Genes: SA1724

9. atrazine chlorohydrolase (ATRZCH), EC 3.8.1.8
   H2O + Atrazine => H+ + Hydroxyatrazine + Chloride  (cytosol)
   Genes: Mbar_A3252

10. maltose O-acetyltransferase (MALTAT), EC 2.3.1.79
   Acetyl-CoA + Maltose => CoA + Acetyl-maltose  (cytosol)
   Genes: SA2342

11. glycerol techoic acid synthesis (D-ala, n=25) (TECA2S)
   UDP-N-acetyl-D-mannosamine + 25 D-Alanine + 25 ATP + N-Acetyl-D-glucosamine + 25 CDPglycerol => UDP + 25 CMP + 25 Diphosphate + glycerol teichoic acid (n=25), unlinked, D-ala substituted + 26 H+ + 25 AMP  (cytosol)
   Genes: (SA0593) and (SA0594) and (SA0596) and (SA0244) and (SA0522 or SA0523) and (SA0795) and (SA0793) and (SA0796) and (SA0595 or SA0243) and (SA0592) and (SA0597) and (SA0794)

12. Aspartate dehydrogenase (ADH)
   L-Aspartate + NAD+ => NADH + H+ + Iminoaspartate  (cytosol)

13. FoIE
   GTP + ATP => 6-hydroxymethyl-dihydropterin pyrophosphate + Phosphate + Diphosphate + AMP + Formate  (cytosol)

14. DsbD reductase (DSBDR)
   fused thiol:disulfide interchange protein (oxidized) + Reduced thioredoxin => Oxidized thioredoxin + fused thiol:disulfide interchange protein (reduced)  (cytosol)
   Genes: (b3781) and (b4136) or (b4136) and (b2582)

15. thiamine-phosphate kinase (TMPKr), EC 2.7.4.16
   Thiamin monophosphate + ATP <=> ADP + Thiamine diphosphate  (cytosol)
   Genes: Rv2977c

16. M_h_e_out - transporter from sink to extraorganism (M_h_e_out_Transport)
   H+ <=> h  (extraorganism)

17. F420H2 oxidase (F4H2O)
   O2 + 2 coenzyme ferredoxin 420-2 (reduced) <=> 2 H2O + 2 coenzyme ferredoxin 420-2 (oxidized)  (cytosol)
   Genes: Mbar_A2179 or Mbar_A3353

18. Biomass reaction (Biomass)
   0.5621 L-Alanine + 0.3237 L-Arginine + 0.2638 L-Asparagine + 0.2638 L-Aspartate + 0.1002 L-Cysteine + 0.288 L-Glutamine + 0.288 L-Glutamate + 0.6704 Glycine + 0.1037 L-Histidine + 0.3179 L-Isoleucine + 0.493 L-Leucine + 0.3755 L-Lysine + 0.1682 L-Methionine + 0.2027 L-Phenylalanine + 0.2419 L-Proline + 0.2361 L-Serine + 0.2776 L-Threonine + 0.0622 L-Tryptophan + 0.1509 L-Tyrosine + 0.4631 L-Valine + 0.0005 NADH + 0.0005 Acetyl-CoA + 6e-06 CoA + 0.0004 NADPH + 0.03312 dATP + 0.02153 dCTP + 0.02153 dGTP + 0.03312 dTTP + 0.00061 5,6,7,8-Tetrahydrofolate + 0.001 AMP + 0.1379 CTP + 0.2222 GTP + 0.1489 UTP + 30.1846 ATP + 30 H2O + 0.00215 NAD+ + 0.00013 NADP+ + 0.002362 tetrahydrosarcinapterin + 4.3e-05 coenzyme ferredoxin 420-2 (oxidized) + 2.6e-05 coenzyme ferredoxin 420-3 + 0.000374 coenzyme ferredoxin 420-4 + 0.000299 coenzyme ferredoxin 420-5 + 1.1e-05 coenzyme ferredoxin 420-6 + 1e-06 coenzyme ferredoxin 420-7 + 5e-06 coenzyme F390 (adenosine) + 5e-06 coenzyme F390 (guanosine) + 0.0005 coenzyme b + 0.02056 coenzyme m + 0.00474 Adenosylcobalamin-HBI + 0.01543 Glycogen + 3e-06 Succinyl-CoA + 0.000674 2,3-di-O-phytanyl-sn-glycerol-1-phospho-3-sn-glycerol + 0.002698 2,3-O-phytanyl-sn-glycero-1-phospho-myo-inositol + 0.000674 2,3-O-phytanyl-sn-glycero-1-phosphoethanolamine + 0.001349 2,3-O-phytanyl-sn-glycero-1-phosphoserine + 0.01147 2-O-(3-hydroxy)phytanyl-3-O-phytanyl-sn-glycero-l-phosphoserine + 0.002698 2-O-(3-hydroxy)phytanyl-3-O-phytanyl-sn-glycero-l-phosphoethanolamine + 0.01349 2-O-(3-hydroxyl)phytanyl-3-O-phytanyl-sn-glycero-1-phospho-myo-inositol + 0.01012 2-O-(3-hydroxy)phytanyl-3-O-phytanyl-sn-glycerol-1-phospho-3-sn-glycerol => 30 Phosphate + 0.799 Diphosphate + 29.998 ADP + 29.9976 H+  (cytosol)

19. _2-oxoglutarate synthase (rev) (OOR2r), EC 1.2.7.3
   Oxidized ferredoxin + 2-Oxoglutarate + H+ + CoA <=> CO2 + Succinyl-CoA + Reduced ferredoxin  (cytosol)
   Genes: SA1131 and SA1132

20. Lactate dehydrogenase (malate dehydrogenase enzyme) (LDHR)
   L-Lactate + NAD+ <=> NADH + H+ + Pyruvate  (cytosol)

21. Alanine dehydrogenase (ala), EC 1.4.1.1
   L-Alanine + NAD+ + H2O <=> Pyruvate + Ammonium + NADH + H+  (cytosol)
   Genes: ala

22. threonine dehydrogenase (but also acts on serine) (ser), EC 4.3.1.19
   L-Serine <=> Pyruvate + Ammonium  (cytosol)
   Genes: ilvA

23. glutamate dehydrogenase (NADP) (GLUDyi), EC 1.4.1.4
   2-Oxoglutarate + H+ + NADPH + Ammonium => L-Glutamate + H2O + NADP+  (cytosol)
   Genes: Mbar_A2938

24. Glutamyl-tRNA synthetase (Gln) (GLUTRS_Gln_), EC 6.1.1.17
   L-Glutamate + tRNA(Gln) + ATP => Diphosphate + L-Glutamyl-tRNA(Gln) + AMP  (cytosol)
   Genes: Mbar_A1470

25. tetrahydromethanopterin glutamate lyase (ATP) (H4MPTGL__atp_)
   L-Glutamate + 5,6,7,8-tetrahydromethanopterin + ATP => tetrahydrosarcinapterin + Phosphate + H+ + ADP  (cytosol)
   Genes: Mbar_A3203

26. formylmethanofuran:H4SPT N-formyltransferase (b) (FMFTSPFT_b_), EC 2.3.1.101
   tetrahydrosarcinapterin + H+ + formylmethanofuran b <=> methanofuran b + formyltetrahydrosarcinapterin  (cytosol)
   Genes: Mbar_A0980

27. formylmethanofuran dehydrogenase (b) (FMFD_b_), EC 1.2.99.5
   2 ferredoxin (reduced) 2[4Fe-4S] + CO2 + H+ + methanofuran b <=> H2O + 2 ferredoxin (oxidized) 2[4Fe-4S] + formylmethanofuran b  (cytosol)
   Genes: (Mbar_A2922) and (Mbar_A1289) and (Mbar_A1288) and (Mbar_A1290) and (Mbar_A1287) and (Mbar_A1291) and (Mbar_A0795 or Mbar_A0931) and (Mbar_A2921) and (Mbar_A1292) and (Mbar_A2923)

28. carbon monoxide dehydrogenase / acetyl-CoA synthase 2 (CODH2)
   H2O + Carbon monoxide + 2 ferredoxin (oxidized) 2[4Fe-4S] => 2 ferredoxin (reduced) 2[4Fe-4S] + CO2 + 2 H+  (cytosol)
   Genes: (Mbar_A3526) and (Mbar_A3717 or Mbar_A3525)

29. nitrogenase (NIT_n1p4), EC 1.18.6.1
   8 ferredoxin (reduced) 2[4Fe-4S] + 32 H2O + 32 ATP + nitrogen => 8 ferredoxin (oxidized) 2[4Fe-4S] + 32 ADP + 32 Phosphate + 2 Ammonium + 6 H+ + H2  (cytosol)
   Genes: (Mbar_A2281) and (Mbar_A2277) and (Mbar_A2278) and (Mbar_A2276) or (Mbar_A0167) and (Mbar_A0171) and (Mbar_A0168)

30. tetrahydromethanopterin glutamate lyase (GTP) (H4MPTGL_gtp_)
   L-Glutamate + 5,6,7,8-tetrahydromethanopterin + GTP => tetrahydrosarcinapterin + Phosphate + H+ + GDP  (cytosol)
   Genes: Mbar_A3203

31. ADP-specific phosphofructokinase (PFK__adp_), EC 2.7.1.146
   ADP + D-Fructose 6-phosphate => AMP + H+ + D-Fructose 1,6-bisphosphate  (cytosol)
   Genes: Mbar_A2005

32. glyceraldehyde-3-phosphate dehydrogenase (NAD(P)+) (phosphorylating) (GAPD_nadp_), EC 1.2.1.59
   Phosphate + NADP+ + Glyceraldehyde 3-phosphate <=> 3-Phospho-D-glyceroyl phosphate + NADPH + H+  (cytosol)
   Genes: Mbar_A3564 or Mbar_A2189

33. _4-carboxymuconolactone decarboxylase (CMLDC), EC 4.1.1.44
   2-Carboxy-2,5-dihydro-5-oxofuran-2-acetate => 5-Oxo-4,5-dihydrofuran-2-acetate + CO2 + H+  (cytosol)
   Genes: Rv0771

34. nicotinate-nucleotide adenylyltransferase (NNAT), EC 2.7.7.18
   Nicotinate D-ribonucleotide + H+ + ATP => Diphosphate + Deamino-NAD+  (cytosol)
   Genes: HP1337

35. _1-(5-phosphoribosyl)-5-[(5-phosphoribosylamino)methylideneamino)imidazole-4-carboxamide isomerase (irreversible) (PRMICIi), EC 5.3.1.16
   1-(5-Phosphoribosyl)-5-[(5-phosphoribosylamino)methylideneamino]imidazole-4-carboxamide => 5-[(5-phospho-1-deoxyribulos-1-ylamino)methylideneamino]-1-(5-phosphoribosyl)imidazole-4-carboxamide  (cytosol)
   Genes: SA2466

36. 3-hexulose-6-phosphate synthase1 (hexS1), EC 4.1.2.-
   D-Fructose 6-phosphate <=> D-arabino-Hex-ulose 6 phosphate  (cytosol)

37. 3-hexulose-6-phosphate synthase2 (hexS2), EC 4.1.2.-
   D-arabino-Hex-ulose 6 phosphate <=> D-Ribulose 5-phosphate + Formaldehyde  (cytosol)

38. formaldehyde-activating enzyme (FaeA)
   Formaldehyde + 5,6,7,8-tetrahydromethanopterin => N5,N10-methylene-5,6,7,8-tetrahydromethanopterin + H2O  (cytosol)

39. ribose 1,5-bisphosphate isomerase (RBPI), EC 5.3.1.29
   D-Ribose 1,5-bisphosphate => D-Ribulose 1,5-bisphosphate  (cytosol)
   Genes: Mbar_A2100

40. acetyl-CoA C-acetyltransferase (ACACT1), EC 2.3.1.9
   2 Acetyl-CoA => CoA + Acetoacetyl-CoA  (cytosol)
   Genes: Mbar_A0550

41. Hydroxymethylglutaryl CoA synthase (ir) (HMGCOASi), EC 4.1.3.5
   Acetyl-CoA + H2O + Acetoacetyl-CoA => Hydroxymethylglutaryl-CoA + H+ + CoA  (cytosol)
   Genes: SA2334

42. Hydroxymethylglutaryl CoA reductase (ir) (HMGCOARi), EC 1.1.1.34
   Hydroxymethylglutaryl-CoA + 2 H+ + 2 NADPH => (R)-Mevalonate + 2 NADP+ + CoA  (cytosol)
   Genes: SA2333

43. M_na1_e_out - transporter from sink to extraorganism (M_na1_e_out_Transport)
   Sodium <=> na1  (extraorganism)

44. glutamate synthase (F420) (GLUS_F420_)
   2-Oxoglutarate + coenzyme ferredoxin 420-2 (reduced) + L-Glutamine => 2 L-Glutamate + coenzyme ferredoxin 420-2 (oxidized)  (cytosol)
   Genes: (Mbar_A0663 or Mbar_A0664 or Mbar_A0665) and (Mbar_A0227)